Path2Models BMID000000142515: Novobiocin biosynthesis
Organism: Hydrogenobacter thermophilus (strain DSM 6534 / IAM 12695 / TK-6)
2 reactions and 3 genes.
The model assigns no subsystems; reactions are grouped by the KEGG pathway of their KEGG reaction, so a group may be only a fragment of its pathway. Arrows are two-way because the pipeline did not curate directions.

1. L-tyrosine:2-oxoglutarate aminotransferase (MNXR32524_i), EC 2.6.1.1, 2.6.1.5, 2.6.1.57, 2.6.1.9
   2-oxoglutarate + L-tyrosine zwitterion <-> 3-(4-hydroxyphenyl)pyruvate + L-glutamate  (intracellular)
   Genes: Hydth_0009 or Hydth_1516

2. Prephenate:NAD+ oxidoreductase(decarboxylating) (MNXR4402_i), EC 1.3.1.12, 1.3.1.43, 1.3.1.52
   prephenate + NAD(+) <-> NADH(2-) + CO(2) + 3-(4-hydroxyphenyl)pyruvate  (intracellular)
   Genes: Hydth_0662

Genes: Hydth_0009, Hydth_1516, Hydth_0662